Pathway: Metabolic pathways - Frateuria aurantia (part 8 of 8)
KEGG pathway fau01100
Organism: Frateuria aurantia (Prokaryotes > Bacteria > other Gammaproteobacteria > Frateuria)
Derived from the reference map by orthology, which does not show that the pathway is active here.

Other genes on the map:
  Fraau_2466: flavodoxin reductase family protein [K22770]

Modules complete in this genome:
  Valine/isoleucine biosynthesis, pyruvate => valine / 2-oxobutanoate => isoleucine (M00019)
  Shikimate pathway, phosphoenolpyruvate + erythrose-4P => chorismate (M00022)
  Tryptophan biosynthesis, chorismate => tryptophan (M00023)
  Phenylalanine biosynthesis, chorismate => phenylpyruvate => phenylalanine (M00024)
  Tyrosine biosynthesis, chorismate => HPP => tyrosine (M00025)
  C10-C20 isoprenoid biosynthesis, bacteria (M00364)
  Histidine biosynthesis, PRPP => histidine (M00026)
  Ornithine biosynthesis, glutamate => ornithine (M00028)
  Methionine degradation (M00035)
  De novo purine biosynthesis, PRPP + glutamine => IMP (M00048)
  Adenine ribonucleotide biosynthesis, IMP => ADP,ATP (M00049)
  Guanine ribonucleotide biosynthesis, IMP => GDP,GTP (M00050)
  Pyrimidine ribonucleotide biosynthesis, UMP => UDP/UTP,CDP/CTP (M00052)
  Deoxyribonucleotide biosynthesis, ADP/GDP/CDP/UDP => dATP/dGTP/dCTP/dUTP (M00053)
  Methionine salvage pathway (M00034)
  beta-Oxidation, acyl-CoA synthesis (M00086)
  CMP-KDO biosynthesis, ribulose-5P => CMP-KDO (M00063)
  Cysteine biosynthesis, homocysteine + serine => cysteine (M00338)
  NADH:quinone oxidoreductase, prokaryotes (M00144)
  Succinate dehydrogenase, prokaryotes (M00149)
  Citrate cycle, first carbon oxidation, oxaloacetate => 2-oxoglutarate (M00010)
  Citrate cycle, second carbon oxidation, 2-oxoglutarate => oxaloacetate (M00011)
  Glyoxylate cycle (M00012)
  Glycolysis, core module involving three-carbon compounds (M00002)
  Pentose phosphate pathway (Pentose phosphate cycle) (M00004)
  PRPP biosynthesis, ribose-5P => PRPP (M00005)
  Pentose phosphate pathway, oxidative phase, glucose-6P => ribulose-5P (M00006)
  Glutathione biosynthesis, glutamate => glutathione (M00118)
  Pantothenate biosynthesis, valine/L-aspartate => pantothenate (M00119)
  Pentose phosphate pathway, non-oxidative phase, fructose-6P => ribose-5P (M00007)
  Entner-Doudoroff pathway, glucose-6P => glyceraldehyde-3P + pyruvate (M00008)
  Citrate cycle (TCA cycle, Krebs cycle) (M00009)
  Proline biosynthesis, glutamate => proline (M00015)
  Lysine biosynthesis, succinyl-DAP pathway, aspartate => lysine (M00016)
  Threonine biosynthesis, aspartate => homoserine => threonine (M00018)
  Coenzyme A biosynthesis, pantothenate => CoA (M00120)
  Heme biosynthesis, plants and bacteria, glutamate => heme (M00121)
  Cobalamin biosynthesis, cobyrinate a,c-diamide => cobalamin (M00122)
  Biotin biosynthesis, pimeloyl-ACP/CoA => biotin (M00123)
  C5 isoprenoid biosynthesis, non-mevalonate pathway (M00096)
  Homoprotocatechuate degradation, homoprotocatechuate => 2-oxohept-3-enedioate (M00533)
  Cytochrome bc1 complex respiratory unit (M00151)
  Cytochrome c oxidase, prokaryotes (M00155)
  UDP-Glc biosynthesis, Glc => UDP-Glc (M00549)
  Glycine cleavage system (M00621)
  Isoleucine biosynthesis, threonine => 2-oxobutanoate => isoleucine (M00570)
  Pimeloyl-ACP biosynthesis, BioC-BioH pathway, malonyl-ACP => pimeloyl-ACP (M00572)
  F-type ATPase, prokaryotes and chloroplasts (M00157)
  Leucine biosynthesis, 2-oxoisovalerate => 2-oxoisocaproate (M00432)
  Fatty acid biosynthesis, initiation (M00082)
  Fatty acid biosynthesis, elongation (M00083)
  CAM (Crassulacean acid metabolism), dark (M00168)
  Pyruvate oxidation, pyruvate => acetyl-CoA (M00307)
  Phosphatidylcholine (PC) biosynthesis, PE => PC (M00091)
  Phosphatidylethanolamine (PE) biosynthesis, PA => PS => PE (M00093)
  Siroheme biosynthesis, glutamyl-tRNA => siroheme (M00846)
  dTDP-L-Rha biosynthesis, Glc-1P => dTDP-L-Rha (M00793)
  Arginine biosynthesis, glutamate => acetylcitrulline => arginine (M00845)
  Lipoic acid biosynthesis, plants and bacteria, octanoyl-ACP => dihydrolipoyl-E2/H (M00881)
  Pyrimidine deoxyribonucleotide biosynthesis, UDP => dTTP (M00938)
  Proline degradation, proline => glutamate (M00970)
  UDP-GlcNAc biosynthesis, prokaryotes, Fru-6P => UDP-GlcNAc (M00909)
  Pyridoxal phosphate biosynthesis, R5P + glyceraldehyde-3P + glutamine => pyridoxal-P (M00916)
  UDP-MurNAc biosynthesis, Fru-6P => UDP-MurNAc (M00995)
  Deferoxamine biosynthesis, lysine => deferoxamine E/B (M01053)
  PreQ1 biosynthesis, GTP => 7-Aminomethyl-7-deazaguanine (M00988)
  UDP-GlcA/GalA biosynthesis, UDP-Glc => UDP-GlcA => UDP-GalA (M00999)
  UDP-MurNAc biosynthesis, anhMurNAc => UDP-MurNAc (M00996)
  GDP-Man biosynthesis, Fru-6P => GDP-Man (M01000)

Related pathways:
  Glycolysis / Gluconeogenesis; Citrate cycle (TCA cycle); Pentose phosphate pathway; Pentose and glucuronate interconversions; Fructose and mannose metabolism; Galactose metabolism; Ascorbate and aldarate metabolism; Fatty acid biosynthesis; Fatty acid degradation; Mycolic acid biosynthesis; Ubiquinone and other terpenoid-quinone biosynthesis; Oxidative phosphorylation; Arginine biosynthesis; Purine metabolism; Pyrimidine metabolism; Alanine, aspartate and glutamate metabolism; Glycine, serine and threonine metabolism; Monobactam biosynthesis; Cysteine and methionine metabolism; Valine, leucine and isoleucine degradation; Valine, leucine and isoleucine biosynthesis; Lysine biosynthesis; Lysine degradation; Arginine and proline metabolism; Carbapenem biosynthesis; Histidine metabolism; Tyrosine metabolism; Phenylalanine metabolism; Chlorocyclohexane and chlorobenzene degradation; Benzoate degradation; Fluorobenzoate degradation; Tryptophan metabolism; Phenylalanine, tyrosine and tryptophan biosynthesis; Novobiocin biosynthesis; beta-Alanine metabolism; Taurine and hypotaurine metabolism; Selenocompound metabolism; Cyanoamino acid metabolism; D-Amino acid metabolism; Glutathione metabolism; Starch and sucrose metabolism; Amino sugar and nucleotide sugar metabolism; Streptomycin biosynthesis; Polyketide sugar unit biosynthesis; Acarbose and validamycin biosynthesis; Lipopolysaccharide biosynthesis; Biosynthesis of various nucleotide sugars; Exopolysaccharide biosynthesis; Peptidoglycan biosynthesis; Teichoic acid biosynthesis; Glycerolipid metabolism; Inositol phosphate metabolism; Glycerophospholipid metabolism; Ether lipid metabolism; Arachidonic acid metabolism; alpha-Linolenic acid metabolism; Sphingolipid metabolism; Pyruvate metabolism; Toluene degradation; Chloroalkane and chloroalkene degradation; Naphthalene degradation; Aminobenzoate degradation; Glyoxylate and dicarboxylate metabolism; Nitrotoluene degradation; Propanoate metabolism; Butanoate metabolism; C5-Branched dibasic acid metabolism; One carbon pool by folate; Methane metabolism; Carbon fixation by Calvin cycle; Other carbon fixation pathways; Thiamine metabolism; Riboflavin metabolism; Vitamin B6 metabolism; Nicotinate and nicotinamide metabolism; Pantothenate and CoA biosynthesis; Biotin metabolism; Lipoic acid metabolism; Folate biosynthesis; Porphyrin metabolism; Terpenoid backbone biosynthesis; Carotenoid biosynthesis; Pinene, camphor and geraniol degradation; Sesquiterpenoid and triterpenoid biosynthesis; Nitrogen metabolism; Sulfur metabolism; Steroid degradation; Biosynthesis of various plant secondary metabolites; Biosynthesis of unsaturated fatty acids; Biosynthesis of siderophore group nonribosomal peptides
